Methionine and cysteine metabolism in Bacillus cereus HuB13 1
Subsystem of AGORA2 Bacillus cereus HuB13 1, a genome-scale metabolic model of Bacillus cereus HuB13 1, version 2.01. It holds 38 reactions and 75 genes.

- 2-Hydroxy-3-keto-5-methylthiopentenyl-1-phosphate → 2,3-diketo-5-methylthio-1-phosphopentane in the cytosol. 2-Hydroxy-3-keto-5-methylthiopentenyl-1-phosphate isomerase (EC 5.3.2.5), encoded by WP_000014192.1 or IGG_RS23725.
- 2,3-diketo-5-methylthio-1-phosphopentane + H2O → 1,2-Dihydroxy-5-(Methylthio)Pent-1-En-3-One + H+ + phosphate in the cytosol. Acireductone Synthase (Homo Sapiens), encoded by WP_000027467.1 or IGG_RS23730.
- 1,2-Dihydroxy-5-(Methylthio)Pent-1-En-3-One + O2 → 2-keto-4-methylthiobutyrate + Formate + H+ in the cytosol. Acireductone Dixoygenase 1 (Homo Sapiens), encoded by IGG_RS23740.
- 2-keto-4-methylthiobutyrate + L-glutamate → 2-Oxoglutarate + L-methionine in the cytosol. 2-keto-4-methylthiobutyrate transamination (EC 2.6.1.5, 2.6.1.57), encoded by IGG_RS23720.
- ATP + H2O + L-methionine → S-Adenosyl-L-methionine + phosphate + Diphosphate in the cytosol. Methionine Adenosyltransferase (EC 2.5.1.6), encoded by IGG_RS27435.
- 5 Methyltetrahydropteroyltri L glutamate + S-Adenosyl-L-homocysteine + H+ ⇌ S-Adenosyl-L-methionine + Tetrahydropteroyltri L glutamate in the cytosol. Methyltransferase (EC 2.1.1.-), encoded by IGG_RS23495.
- S-Adenosyl-L-methionine + DNA cytosine → S-Adenosyl-L-homocysteine + DNA 5-methylcytosine + H+ in the cytosol. S-Adenosyl-L-methionine DNA cytosine-5--methyltransferase, encoded by IGG_RS25470.
- S-Adenosyl-L-homocysteine + H2O ⇌ Adenosine + L-homocysteine in the cytosol. Adenosylhomocysteinase (EC 3.3.1.1), encoded by IGG_RS07660 or WP_000709540.1 or IGG_RS33765 or WP_001007254.1 or WP_000806320.1 or WP_000844915.1 or IGG_RS24880 or IGG_RS19535 or WP_000184437.1 or WP_000798712.1 or IGG_RS19530 or WP_000816762.1.
- O-Acetyl-L-homoserine + Reduced thioredoxin + thiosulfate(2-) ⇌ Acetate + H+ + L-homocysteine + Sulfite + Oxidized thioredoxin in the cytosol. O-Acetyl-L-homoserine acetate-lyase (EC 2.5.1.49), encoded by IGG_RS24870 or IGG_RS30960.
- O-Acetyl-L-serine + Reduced thioredoxin + thiosulfate(2-) ⇌ Acetate + L-cysteine + H+ + Sulfite + Oxidized thioredoxin in the cytosol. cysteine synthase (Thiosulfate) (EC 2.5.1.47), encoded by WP_001103880.1 or IGG_RS11025 or IGG_RS08560.
- L-cysteine + H2O → Hydrogen sulfide + Ammonium + Pyruvate in the cytosol. Cysteine Desulfhydrase (EC 4.4.1.1), encoded by IGG_RS25455 or (WP_000122307.1 or IGG_RS24875 or WP_001175814.1 or WP_001201907.1 or IGG_RS10135).
- O-Acetyl-L-homoserine + Hydrogen sulfide → Acetate + H+ + L-homocysteine in the cytosol. O-acetylhomoserine (thiol)-lyase (EC 2.5.1.49), encoded by 1053208.3.6535.peg.
- L-homocysteine + L-serine → L-cystathionine + H2O in the cytosol. Cystathionine Beta-Synthase (EC 4.2.1.22), encoded by 1053208.3.2113_5.peg or 1053208.3.5441_8.peg or 1053208.3.58_5.peg.
- L-cystathionine + H2O → 2-Oxobutanoate + L-cysteine + Ammonium in the cytosol. Cystathionine G-Lyase (EC 4.4.1.1), encoded by IGG_RS25455.
- O-Acetyl-L-homoserine + L-cysteine → Acetate + L-cystathionine + H+ in the cytosol. O-Acetyl-L-homoserine succinate-lyase (adding cysteine) (EC 2.5.1.48), encoded by 1053208.3.5323.peg.
- L-cystathionine + H2O → L-homocysteine + Ammonium + Pyruvate in the cytosol. cystathionine b-lyase (EC 4.4.1.8), encoded by 1053208.3.5324_18.peg.
- 5-Methyltetrahydrofolate + L-homocysteine → H+ + L-methionine + 5,6,7,8-Tetrahydrofolate in the cytosol. Methionine Synthase (EC 2.1.1.13), encoded by 1053208.3.5321.peg.
- H2O + L-methionine → 2-Oxobutanoate + Methanethiol + Ammonium in the cytosol. methionine g lyase (EC 4.4.1.11), encoded by WP_001046617.1.
- L-methionine ⇌ 2-Aminobut-2-enoate + Methanethiol in the cytosol. L-methionine methanethiol-lyase, encoded by WP_001046617.1.
- L-Methionine Sulfoxide + Reduced thioredoxin ⇌ H2O + L-methionine + Oxidized thioredoxin in the cytosol. L-methionine-S-oxide reductase, reversible (EC 1.8.4.13, 1.8.4.14), encoded by IGG_RS08610 or IGG_RS31110.
- 5 Methyltetrahydropteroyltri L glutamate + L-homocysteine → L-methionine + Tetrahydropteroyltri L glutamate in the cytosol. 5 methyltetrahydropteroyltriglutamate homocysteine S methyltransferase (EC 2.1.1.14), encoded by 1053208.3.5054_18.peg.
- 3-Sulfolactate ⇌ H+ + Pyruvate + Sulfite in the cytosol. 3-sulfolactate bisulfite-lyase, encoded by IGG_RS02580 or IGG_RS30005 or WP_000610162.1 or WP_044129442.1 or IGG_RS20580.
- 3-mercaptopyruvate + Sulfite → Pyruvate + thiosulfate(2-) in the cytosol. 3-Mercaptopyruvate:Cyanide Sulfurtransferase (EC 2.8.1.2), encoded by WP_000815856.1 or IGG_RS24130.
- L-cysteine + O-Succinyl-L-homoserine ⇌ L-cystathionine + H+ + Succinate in the cytosol. O-succinylhomoserine lyase reversible (EC 4.2.99.9), encoded by WP_000103889.1 or IGG_RS24870.
- O-Acetyl-L-serine + Hydrogen sulfide → Acetate + L-cysteine + H+ in the cytosol. cysteine synthase (EC 2.5.1.47), encoded by 1053208.3.2113_5.peg or 1053208.3.5441_8.peg or 1053208.3.58_5.peg.
- Hydrogen sulfide + O-Succinyl-L-homoserine → H+ + L-homocysteine + Succinate in the cytosol. O-succinylhomoserine lyase (H2S), irreversible (EC 4.2.99.9), encoded by IGG_RS30960.
- S-Adenosyl-L-homocysteine + H2O ⇌ Adenine + S-Ribosyl-L-homocysteine in the cytosol. S-adenosylhomocysteine nucleosidase reversible (EC 3.2.2.9), encoded by (WP_000859285.1 or IGG_RS25465 or IGG_RS16535 or WP_002101023.1 or IGG_RS19110) and (IGG_RS16535 or IGG_RS25465 or IGG_RS19110).
- S-Ribosyl-L-homocysteine → 4,5-dihydroxy-2,3-pentanedione + L-homocysteine in the cytosol. S-ribosylhomocysteine cleavage enzyme (EC 4.4.1.21), encoded by WP_001141371.1 or IGG_RS27585.
- S-Adenosyl-L-methionine + (S)-Corytuberine ⇌ S-Adenosyl-L-homocysteine + Magnoflorine in the cytosol. S-adenosyl-L-methionine:(S)-corytuberine N-methyltransferase, encoded by WP_000444386.1 or IGG_RS05715.
- 3 S-Adenosyl-L-methionine ⇌ 3 5-Methylthioadenosine + 4 H+ + Nicotianamine in the cytosol. S-adenosyl-L-methionine:S-adenosyl-L-methionine 3-amino-3-carboxypropyltransferase, encoded by IGG_RS08560 or WP_001103880.1 or IGG_RS11025.
- Acetyl-CoA + L-homoserine ⇌ O-Acetyl-L-homoserine + CoA in the cytosol. homoserine O-trans-acetylase (EC 2.3.1.31), encoded by 1053208.3.5801.peg.
- L-homoserine + Succinyl-CoA → CoA + O-Succinyl-L-homoserine in the cytosol. homoserine O-succinyltransferase (EC 2.3.1.46), encoded by 1053208.3.6534.peg.
- H2O + O-Succinyl-L-homoserine → 2-Oxobutanoate + H+ + Ammonium + Succinate in the cytosol. O-succinylhomoserine lyase (elimination), encoded by IGG_RS24870 or WP_000103889.1.
- 3-Mercaptolactate + NAD+ ⇌ H+ + 3-mercaptopyruvate + NADH in the cytosol. 3-Mercaptolactate:NAD+ Oxidoreductase (EC 1.1.1.27), encoded by IGG_RS28495 or WP_000715321.1 or IGG_RS08925 or WP_000715351.1 or IGG_RS27995 or WP_000820650.1.
- hydrogen cyanide + 3-mercaptopyruvate → H+ + Pyruvate + thiocyanate in the cytosol. 3-Mercaptopyruvate Sulfurtransferase (EC 2.8.1.2), encoded by WP_000815856.1 or IGG_RS24130.
- Phosphoadenosine phosphosulfate + Reduced thioredoxin → 2 H+ + adenosine 3,5-bismonophosphate(4-) + Sulfite + Oxidized thioredoxin in the cytosol. RE3009C, encoded by IGG_RS06790 and IGG_RS06790.
- Acetyl-CoA + L-serine → O-Acetyl-L-serine + CoA in the cytosol. Serine acetyltransferase (EC 2.3.1.30), encoded by 1053208.3.5031_3.peg or 1053208.3.79_1.peg.
- L-serine → Ammonium + Pyruvate in the cytosol. L-Serine Ammonia-Lyase Ec:4.3.1.17, encoded by (IGG_RS16260 or IGG_RS24245) and (IGG_RS24240 or IGG_RS16265).